One subsystem of iaz_sbml3 (SystemsBioinformatics/cbmpy), a genome-scale metabolic model of Saccharomyces cerevisiae S288C: 10 reactions and 9 genes.
The model file names no subsystems; reactions are grouped by the subsystem or pathway that their identifiers have in BiGG, VMH, KEGG or MetaCyc, so a group may be only a fragment of its pathway.

reaction | equation | compartment | EC | gene rule | PMID
nicotinate nucleotide diphosphorylase carboxylating mitochondrial | 2 H + 5 Phospho alpha D ribose 1 diphosphate + Quinolinate -> CO2 + Nicotinate D ribonucleotide + Diphosphate | mitochondria | 2.4.2.19 | BNA6 | -
purine nucleoside phosphorylase Guanosine mitochondrial | Guanosine + Phosphate <-> Guanine + alpha D Ribose 1 phosphate | mitochondria | 2.4.2.1, 2.4.2.15 | PNP1 | -
purine nucleoside phosphorylase Adenosine mitochondrial | Adenosine + Phosphate <-> Adenine + alpha D Ribose 1 phosphate | mitochondria | 2.4.2.1 | PNP1 | -
NAD kinase mitochondrial | ATP + NAD+ -> ADP + H + NADP+ | mitochondria | 2.7.1.23 | YEF1 or UTR1 or POS5 | -
NADP phosphatase | H2O + NADP+ -> NAD+ + Phosphate | mitochondria | 3.1.3.-, 3.1.3.1, 3.1.3.2 | - | -
NAD synthase nh3 nuclear | ATP + Deamino NAD + Ammonium -> AMP + H + NAD+ + Diphosphate | nucleus | 6.3.1.5, 6.3.5.1 | QNS1 | -
NAD nucleosidase mitochondrial | H2O + NAD+ -> ADPribose + H + Nicotinamide | mitochondria | 3.2.2.5, 3.2.2.6, 3.5.1.- | - | -
nicotinamidase reversible mitochondrial | H2O + Nicotinamide <-> Nicotinate + Ammonium | mitochondria | 3.5.1.19 | PNC1 | -
NAPRTase mitochondrial | H + Nicotinate + 5 Phospho alpha D ribose 1 diphosphate -> Nicotinate D ribonucleotide + Diphosphate | mitochondria | 2.4.2.11 | NPT1 | -
NAD diphosphatase peroxisomal | H2O + NAD+ -> AMP + 2 H + NMN | peroxisome | 3.6.1.22, 3.6.1.9 | NPY1 | -

Genes: BNA6, PNP1, YEF1, UTR1, POS5, QNS1, NPT1, PNC1, NPY1

Subsystem: NAD Biosynthesis